Leuconostoc_mesenteroides_subsp_cremoris_ATCC_19254 (opencobra/cobratoolbox): Pyruvate metabolism
Organism: Leuconostoc mesenteroides
12 reactions and 12 genes.

reaction | equation | compartment | EC | gene rule | PMID
ACALD: acetaldehyde dehydrogenase (acetylating) | CoA + acetaldehyde + NAD+ ⇌ H+ + Acetyl-CoA + NADH | cytosol | 1.2.1.10 | 586220.3.peg.1625 | -
ACCOACL: Acetyl-CoA:carbon-dioxide ligase (ADP-forming) | Acetyl-CoA + Carboxybiotin-carboxyl-carrier protein → Holocarboxylase (biotin covalent bound to Lys residue of apoC) + Malonyl-CoA | cytosol | - | 586220.3.peg.1416 and 586220.3.peg.1417 | -
PTAr: phosphotransacetylase | Acetyl-CoA + phosphate ⇌ CoA + Acetyl phosphate | cytosol | 2.3.1.8 | 586220.3.peg.285 | -
ACKr: acetate kinase | ATP + acetate ⇌ ADP + Acetyl phosphate | cytosol | 2.7.2.1, 2.7.2.15 | 586220.3.peg.32 or 586220.3.peg.730 | -
ALCD19: alcohol dehydrogenase (glycerol) | H+ + NADH + D-Glyceraldehyde ⇌ NAD+ + Glycerol | cytosol | 1.1.1.21, 1.1.1.72 | 586220.3.peg.1252 or 586220.3.peg.1625 | -
D_LACD: D-Lactate dehydrogenase irreversible | 2 Ferricytochrome c + (R)-lactate → 2 H+ + pyruvate + 2 Ferrocytochrome C | cytosol | - | 586220.3.peg.1089 or 586220.3.peg.1188 or 586220.3.peg.1340 | -
L_LACDr: L-Lactate dehydrogenase, reversible | 2 Ferricytochrome c + (S)-lactate ⇌ 2 H+ + pyruvate + 2 Ferrocytochrome C | cytosol | - | 586220.3.peg.1151 | -
LDH_D: D-lactate dehydrogenase | NAD+ + (R)-lactate ⇌ H+ + NADH + pyruvate | cytosol | 1.1.1.28 | 586220.3.peg.1089 or 586220.3.peg.1188 or 586220.3.peg.1340 | -
LDH_D2: D-lactate dehydrogenase | Ubiquinone-8 + (R)-lactate → pyruvate + Ubiquinol-8 | cytosol | - | 586220.3.peg.1089 or 586220.3.peg.1188 or 586220.3.peg.1340 | -
L_LACD2: L-Lactate dehydrogenase (ubiquinone) | Ubiquinone-8 + (S)-lactate → pyruvate + Ubiquinol-8 | cytosol | 1.1.2.3 | 586220.3.peg.1151 | -
L_LACD3: L-Lactate dehydrogenase (menaquinone) | Menaquinone 8 + (S)-lactate → pyruvate + Menaquinol 8 | cytosol | 1.1.2.3 | 586220.3.peg.1151 | -
PPCr: phosphoenolpyruvate carboxylase, reversible | H+ + phosphate + Oxaloacetate ⇌ H2O + CO2 + Phosphoenolpyruvate | cytosol | - | 586220.3.peg.468 | -